One subsystem of Alcanivorax-pacificus (paromita98/RECONSTRUCTION-OF-GENOME-SCALE-METABOLIC-MODEL), a genome-scale metabolic model of Isoalcanivorax pacificus: 6 reactions and 3 genes.

- ATP + Shikimate -> H+ + ADP + 3-phosphoshikimate in the cytosol. ATP:shikimate 3-phosphotransferase (EC 2.7.1.71), no gene assigned.
- Phosphoenolpyruvate + 3-phosphoshikimate <-> Phosphate + 5-O--1-Carboxyvinyl-3-phosphoshikimate in the cytosol. Phosphoenolpyruvate:3-phosphoshikimate 5-O-(1-carboxyvinyl)-transferase (EC 2.5.1.19), encoded by NZ_CP004387_1_2380795_2379488.
- 5-O--1-Carboxyvinyl-3-phosphoshikimate -> Phosphate + Chorismate in the cytosol. 5-O-(1-Carboxyvinyl)-3-phosphoshikimate phosphate-lyase (chorismate-forming) (EC 4.2.3.5, 4.6.1.4), encoded by NZ_CP004387_1_1816444_1817505.
- NADP + Shikimate <-> H+ + NADPH + 3-Dehydroshikimate in the cytosol. Shikimate:NADP+ 3-oxidoreductase (EC 1.1.1.25), encoded by NZ_CP004387_1_35959_36753.
- NADP + Shikimate <-> H+ + NADPH + 5-Dehydroshikimate in the cytosol. Shikimate:NADP+ 5-oxidoreductase (EC 1.1.1.25), encoded by NZ_CP004387_1_35959_36753.
- 5-Dehydroquinate -> H2O + 3-Dehydroshikimate in the cytosol. 3-Dehydroquinate hydro-lyase (EC 4.2.1.10), no gene assigned.

Subsystem: chorismate biosynthesis from 3-dehydroquinate